tarmod4 (hongzhonglu/AlphaGEM): Transport [vm, ce]
Organism: Saccharomyces cerevisiae S288C
8 reactions.

1. 1-phosphatidyl-1D-myo-inositol 3,5-bisphosphate (1-16:0, 2-16:1) transport, vacuolar membrane-cell envelope
   1-phosphatidyl-1D-myo-inositol 3,5-bisphosphate (1-16:0, 2-16:1) [vm] <-> 1-phosphatidyl-1D-myo-inositol 3,5-bisphosphate (1-16:0, 2-16:1) [ce]

2. 1-phosphatidyl-1D-myo-inositol 3,5-bisphosphate (1-16:1, 2-16:1) transport, vacuolar membrane-cell envelope
   1-phosphatidyl-1D-myo-inositol 3,5-bisphosphate (1-16:1, 2-16:1) [vm] <-> 1-phosphatidyl-1D-myo-inositol 3,5-bisphosphate (1-16:1, 2-16:1) [ce]

3. 1-phosphatidyl-1D-myo-inositol 3,5-bisphosphate (1-18:0, 2-16:1) transport, vacuolar membrane-cell envelope
   1-phosphatidyl-1D-myo-inositol 3,5-bisphosphate (1-18:0, 2-16:1) [vm] <-> 1-phosphatidyl-1D-myo-inositol 3,5-bisphosphate (1-18:0, 2-16:1) [ce]

4. 1-phosphatidyl-1D-myo-inositol 3,5-bisphosphate (1-18:1, 2-16:1) transport, vacuolar membrane-cell envelope
   1-phosphatidyl-1D-myo-inositol 3,5-bisphosphate (1-18:1, 2-16:1) [vm] <-> 1-phosphatidyl-1D-myo-inositol 3,5-bisphosphate (1-18:1, 2-16:1) [ce]

5. 1-phosphatidyl-1D-myo-inositol 3,5-bisphosphate (1-16:0, 2-18:1) transport, vacuolar membrane-cell envelope
   1-phosphatidyl-1D-myo-inositol 3,5-bisphosphate (1-16:0, 2-18:1) [vm] <-> 1-phosphatidyl-1D-myo-inositol 3,5-bisphosphate (1-16:0, 2-18:1) [ce]

6. 1-phosphatidyl-1D-myo-inositol 3,5-bisphosphate (1-16:1, 2-18:1) transport, vacuolar membrane-cell envelope
   1-phosphatidyl-1D-myo-inositol 3,5-bisphosphate (1-16:1, 2-18:1) [vm] <-> 1-phosphatidyl-1D-myo-inositol 3,5-bisphosphate (1-16:1, 2-18:1) [ce]

7. 1-phosphatidyl-1D-myo-inositol 3,5-bisphosphate (1-18:0, 2-18:1) transport, vacuolar membrane-cell envelope
   1-phosphatidyl-1D-myo-inositol 3,5-bisphosphate (1-18:0, 2-18:1) [vm] <-> 1-phosphatidyl-1D-myo-inositol 3,5-bisphosphate (1-18:0, 2-18:1) [ce]

8. 1-phosphatidyl-1D-myo-inositol 3,5-bisphosphate (1-18:1, 2-18:1) transport, vacuolar membrane-cell envelope
   1-phosphatidyl-1D-myo-inositol 3,5-bisphosphate (1-18:1, 2-18:1) [vm] <-> 1-phosphatidyl-1D-myo-inositol 3,5-bisphosphate (1-18:1, 2-18:1) [ce]